One subsystem of EMBL GEMs Prevotella micans DSM 21469 JCM 16134, a genome-scale metabolic model of Prevotella micans DSM 21469 JCM 16134: 9 reactions and 4 genes.
The model file names no subsystems; reactions are grouped by the subsystem or pathway that their identifiers have in BiGG, VMH, KEGG or MetaCyc, so a group may be only a fragment of its pathway.

1. D alanine D alanine dipeptidase, EC 3.4.13.22
   D-Alanyl-D-alanine + H2O → 2 D-Alanine  (periplasm)

2. Murein L,D-endopeptidase (murein5px3p) (periplasm)
   H2O + Two disacharide linked murein units, pentapeptide corsslinked tripeptide (A2pm->A2pm) (middle of chain) → Two linked disacharide pentapeptide and tripeptide murein units (uncrosslinked, middle of chain)  (periplasm)
   Genes: WP_006952976.1

3. Murein lytic transglycosylase (murein4p3p) (periplasm)
   Two linked disacharide tetrapeptide and tripeptide murein units (uncrosslinked, middle of chain) → N-Acetyl-D-glucosamine(anhydrous)N-Acetylmuramyl-tripeptide + N-Acetyl-D-glucosamine(anhydrous)N-Acetylmuramyl-tetrapeptide  (periplasm)

4. N-Acetyl-D-glucosamine(anhydrous)N-Acetylmuramyl-tripeptide amidase (periplasm)
   N-Acetyl-D-glucosamine(anhydrous)N-Acetylmuramyl-tripeptide + H2O → L-alanine-D-glutamate-meso-2,6-diaminoheptanedioate + N-Acetyl-D-glucosamine(anhydrous)N-Acetylmuramic acid  (periplasm)
   Genes: WP_006952626.1

5. Tripeptide (LalaDgluMdap) transport via ABC system (periplasm)
   ATP [cytosol] + H2O [cytosol] + L-alanine-D-glutamate-meso-2,6-diaminoheptanedioate [periplasm] → L-alanine-D-glutamate-meso-2,6-diaminoheptanedioate [cytosol] + ADP [cytosol] + H+ [cytosol] + Phosphate [cytosol]

6. L-alanyl-gamma-D-glutamyl-meso-diaminopimelate hydrolase
   L-alanine-D-glutamate-meso-2,6-diaminoheptanedioate + H2O → Meso-2,6-Diaminoheptanedioate + L-alanine-D-glutamate  (cytosol)

7. L-alanyl-gamma-glutamate epimerase, EC 5.1.1.20
   L-alanine-D-glutamate ⇌ L-alanine-L-glutamate  (cytosol)

8. L-alanyl-gamma-L-glutamate peptidase, EC 3.4.13.18
   L-alanine-L-glutamate + H2O → L-Alanine + L-Glutamate  (cytosol)
   Genes: WP_006952491.1 or WP_006953178.1

9. N-Acetyl-D-glucosamine(anhydrous)N-Acetylmuramyl-tetrapeptide amidase (periplasm)
   N-Acetyl-D-glucosamine(anhydrous)N-Acetylmuramyl-tetrapeptide + H2O → L-alanine-D-glutamate-meso-2,6-diaminoheptanedioate-D-alanine + N-Acetyl-D-glucosamine(anhydrous)N-Acetylmuramic acid  (periplasm)
   Genes: WP_006952626.1

Subsystem: Murein Recycling